One subsystem of 2702.513 (emmamglass/bacterialvaginosis_interactions), a genome-scale metabolic model of Gardnerella vaginalis: 3 reactions and 2 genes.
The model file names no subsystems; reactions are grouped by the subsystem or pathway that their identifiers have in BiGG, VMH, KEGG or MetaCyc, so a group may be only a fragment of its pathway.
The model names genes by KEGG entries, such as gva:HMPREF0424_0623. These are probably homologs, not this organism's own genes.

reaction | equation | compartment | EC | gene rule | PMID
Acetate Kinase (Ec:2.7.2.1) | Acetate + ATP <=> Acetylphosphate + ADP | cytosol | 2.7.2.1, 2.7.2.15 | gva:HMPREF0424_0623 | -
Acetyl-Coa:Phosphate Acetyltransferase | Acetyl-CoA + Phosphate <=> CoA + Acetylphosphate | cytosol | 2.3.1.8 | gva:HMPREF0424_0624 | -
Cysteamine:oxygen oxidoreductase | Cysteamine + O2 <=> H+ + Hypotaurine | cytosol | 1.13.11.19 | - | -

Genes: gva:HMPREF0424_0623, gva:HMPREF0424_0624

Subsystem: Taurine and hypotaurine metabolism